Glycerophospholipid metabolism in Caldicellulosiruptor saccharolyticus (strain ATCC 43494 / DSM 8903)
Subsystem of Path2Models BMID000000140266, a genome-scale metabolic model of Caldicellulosiruptor saccharolyticus (strain ATCC 43494 / DSM 8903). It holds 11 reactions and 13 genes.
The model assigns no subsystems; reactions are grouped by the KEGG pathway of their KEGG reaction, so a group may be only a fragment of its pathway. Arrows are two-way because the pipeline did not curate directions.

1. CDP-diacylglycerol:sn-glycerol-3-phosphate 3-phosphatidyltransferase, EC 2.7.8.5
   H(+) + CMP + 3-(3-sn-phosphatidyl)-sn-glycerol 1-phosphate <=> a CDP-diacylglycerol + sn-glycerol 3-phosphate(2-)  (intracellular)
   Genes: Csac_2006 or Csac_2140 or MetaCyc_GJ17_2047_MONOMER or MetaCyc_GJ17_2182_MONOMER

2. CTP:phosphatidate cytidyltransferase, EC 2.7.7.41
   H(+) + diphosphate(3-) + a CDP-diacylglycerol <=> H(+) + a 1,2-diacylglycerol-3-phosphate + CTP(3-)  (intracellular)
   Genes: Csac_2354 or MetaCyc_GJ17_2411_MONOMER

3. acyl-CoA:1-acyl-sn-glycerol-3-phosphate 2-O-acyltransferase, EC 2.3.1.51
   a 1,2-diacylglycerol-3-phosphate + CoA <=> 1-acyl-sn-glycerol 3-phosphate + acyl-CoA  (intracellular)
   Genes: Csac_1890

4. acyl-CoA:sn-glycerol-3-phosphate 1-O-acyltransferase, EC 2.3.1.15
   CoA + 1-acyl-sn-glycerol 3-phosphate <=> acyl-CoA + sn-glycerol 3-phosphate(2-)  (intracellular)
   Genes: Csac_0901 or Csac_1602

5. sn-Glycerol-3-phosphate:(acceptor) 2-oxidoreductase, EC 1.1.5.3, 1.1.99.5
   H(+) + sn-glycerol 3-phosphate(2-) + FAD <=> H(+) + FADH2 + glycerone phosphate  (intracellular)
   Genes: Csac_1502

6. CTP:sn-glycerol-3-phosphate cytidylyltransferase, EC 2.7.7.39
   H(+) + diphosphate(3-) + CDP-glycerol(2-) <=> H(+) + CTP(3-) + sn-glycerol 3-phosphate(2-)  (intracellular)

7. CTP:1,2-diacyl-sn-glycerol 3-phosphotransferase, EC 2.7.1.174
   H(+) + a 1,2-diacylglycerol-3-phosphate + CDP <=> 1,2-diacyl-sn-glycerol + CTP(3-)  (intracellular)
   Genes: Csac_1840

8. ATP:1,2-diacylglycerol 3-phosphotransferase, EC 2.7.1.107
   H(+) + a 1,2-diacylglycerol-3-phosphate + ADP <=> ATP + 1,2-diacyl-sn-glycerol  (intracellular)
   Genes: Csac_1840 or MetaCyc_GJ17_1879_MONOMER

9. 1,2-diacyl-sn-glycerol 3-phosphate phosphohydrolase, EC 3.1.3.4, 3.1.3.81
   1,2-diacyl-sn-glycerol + phosphate <=> a 1,2-diacylglycerol-3-phosphate + H2O  (intracellular)
   Genes: Csac_1840

10. CDP-diacylglycerol:L-serine 3-phosphatidyltransferase, EC 2.7.8.8
   H(+) + CMP + 3-sn-phosphatidyl-L-serine <=> a CDP-diacylglycerol + L-serine  (intracellular)

11. Phsophatidyl-L-serine carboxy-lyase, EC 4.1.1.65
   H(+) + 3-sn-phosphatidyl-L-serine <=> CO(2) + sn-glycero-3-phosphoethanolamine zwitterion  (intracellular)
   Genes: MetaCyc_GJ17_1318_MONOMER

Genes: Csac_1890, Csac_0901, Csac_1602, Csac_1840, MetaCyc_GJ17_1879_MONOMER, Csac_1502, Csac_2354, MetaCyc_GJ17_2411_MONOMER, Csac_2006, Csac_2140, MetaCyc_GJ17_2047_MONOMER, MetaCyc_GJ17_2182_MONOMER, MetaCyc_GJ17_1318_MONOMER